Pyruvate metabolism in Aspergillus nidulans FGSC A4
Subsystem of Aspergillus_nidulans_FGSC_A4_GCF_000149205.2-O--119.93548155246953 (zoey-rw/soil_microbe_GEMs), a genome-scale metabolic model of Aspergillus nidulans FGSC A4. It holds 7 reactions and 3 genes.
The model file names no subsystems; reactions are grouped by the subsystem or pathway that their identifiers have in BiGG, VMH, KEGG or MetaCyc, so a group may be only a fragment of its pathway.

1. (R)-Lactate:NAD+ oxidoreductase (1.1.1.28)
   H+ + NADH(2-) + pyruvate -> (R)-lactate + NAD(1-)  (peroxisome)
   Genes: XP_658232.1
   KEGG R00704

2. (S)-Malate:NADP+ oxidoreductase(oxaloacetate-decarboxylating) (1.1.1.40), EC 1.1.1.38
   (S)-malate + NADP(3-) -> CO2 + NADPH(4-) + pyruvate  (mitochondrion)
   Genes: XP_663772.1
   KEGG R00216

3. Acetyl phosphate phosphohydrolase (3.6.1.7)
   acetyl phosphate(2-) + H2O -> acetate + H+ + phosphate  (cytosol)
   Genes: XP_659702.1
   KEGG R00317

4. diphosphate:oxaloacetate carboxy-lyase (transphosphorylating phosphoenolpyruvate-forming)  (4.1.1.38)
   CO2 + phosphonatoenolpyruvate + phosphate -> oxaloacetate(2-) + diphosphate(3-)  (cytosol)
   KEGG R00346

5. (S)-malate:NADP+ oxidoreductase (1.1.1.82)
   H+ + NADPH(4-) + oxaloacetate(2-) -> (S)-malate + NADP(3-)  (cytosol)
   KEGG R00343

6. (S)-Malate:NADP+ oxidoreductase(oxaloacetate-decarboxylating) (1.1.1.40), EC 1.1.1.38
   (S)-malate + NADP(3-) -> CO2 + NADPH(4-) + pyruvate  (cytosol)
   Genes: XP_663772.1
   KEGG R00216

7. lactate racemase (5.1.2.1)
   (S)-lactate <-> (R)-lactate  (cytosol)
   KEGG R01450

Genes: XP_658232.1, XP_663772.1, XP_659702.1